AGORA2 Helicobacter pylori NQ1671: Flavonoid, isoflavonoid, and polyphenol metabolism
Organism: Helicobacter pylori NQ1671
12 reactions and 8 genes.
Reactions are grouped by the subsystem they have in other AGORA2 strains.

- Caffeoyl-CoA + Pelargonidin 3,5-di-beta-D-glucoside ⇌ CoA + H+ + Pelargonidin 3-glucoside 5-caffeoylglucoside in the cytoplasm. hydroxycinnamoyl-CoA:anthocyanidin 3,5-diglucoside 5-O-glucoside-6-O-hydroxycinnamoyltransferase, encoded by HPNQ1671_RS05765.
- Caffeoyl-CoA + Delphinidin 3,5-diglucoside ⇌ CoA + Delphinidin 3-glucoside 5-caffoyl-glucoside + H+ in the cytoplasm. hydroxycinnamoyl-CoA:anthocyanidin 3,5-diglucoside 5-O-glucoside-6-O-hydroxycinnamoyltransferase, encoded by HPNQ1671_RS05765.
- 4-coumaroyl-CoA(4-) + Pelargonidin 3,5-di-beta-D-glucoside ⇌ Pelargonidin 3-O-beta-D-glucoside 5-O-(6-coumaroyl-beta-D-glucoside) + CoA in the cytoplasm. hydroxycinnamoyl-CoA:anthocyanidin 3,5-diglucoside 5-O-glucoside-6-O-hydroxycinnamoyltransferase, encoded by HPNQ1671_RS05765.
- 4-coumaroyl-CoA(4-) + Delphinidin 3,5-diglucoside ⇌ Delphinidin 3-O-beta-D-glucoside 5-O-(6-coumaroyl-beta-D-glucoside) + CoA in the cytoplasm. hydroxycinnamoyl-CoA:anthocyanidin 3,5-diglucoside 5-O-glucoside-6-O-hydroxycinnamoyltransferase, encoded by HPNQ1671_RS05765.
- Caffeoyl-CoA + Cyanin ⇌ Cyanidin 3-glucoside 5-caffeoylglucoside + CoA + H+ in the cytoplasm. hydroxycinnamoyl-CoA:anthocyanidin 3,5-diglucoside 5-O-glucoside-6-O-hydroxycinnamoyltransferase, encoded by HPNQ1671_RS05765.
- 4-coumaroyl-CoA(4-) + Cyanin ⇌ Cyanidin 3-O-beta-D-glucoside 5-O-(6-coumaroyl-beta-D-glucoside) + CoA in the cytoplasm. hydroxycinnamoyl-CoA:anthocyanidin 3,5-diglucoside 5-O-glucoside-6-O-hydroxycinnamoyltransferase, encoded by HPNQ1671_RS05765.
- anthranilate + Malonyl-CoA ⇌ CoA + N-Malonylanthranilate in the cytoplasm. Malonyl-CoA:anthranilate N-malonyltransferase, encoded by WP_000608568.1 or HPNQ1671_RS04040.
- 16-Methoxy-2,3-dihydro-3-hydroxytabersonine + S-Adenosyl-L-methionine ⇌ S-Adenosyl-L-homocysteine + Deacetoxyvindoline + H+ in the cytoplasm. S-adenosyl-L-methionine:16-methoxy-2,3-dihydro-3-hydroxytabersonine N-methyltransferase, encoded by HPNQ1671_RS02915 or WP_000062722.1.
- S-Adenosyl-L-methionine + Apigenin ⇌ Acacetin + S-Adenosyl-L-homocysteine + H+ in the cytoplasm. S-Adenosyl-L-methionine:5,7,4-trihydroxyflavone 4-O-methyltransferase, encoded by HPNQ1671_RS00490.
- NAD+ + (R)-Mandelate ⇌ Benzoylformate + H+ + NADH in the cytoplasm. (R)-mandelate:NAD+ 2-oxidoreductase, encoded by WP_000860949.1 or HPNQ1671_RS05080.
- H2O + NAD+ + (R)-(+)-Citronellal ⇌ Citronellate + 2 H+ + NADH in the cytoplasm. (R)-(+)-Citronellal:NAD+ Oxidoreductase, encoded by WP_000860949.1 or HPNQ1671_RS05080.
- H2O + NAD+ + (S)-3,7-Dimethyloct-6-enal ⇌ Citronellate + 2 H+ + NADH in the cytoplasm. (S)-(-)-Citronellal:NAD+ Oxidoreductase, encoded by HPNQ1671_RS05080 or WP_000860949.1.

Genes: HPNQ1671_RS05765, WP_000608568.1, HPNQ1671_RS04040, HPNQ1671_RS02915, WP_000062722.1, WP_000860949.1, HPNQ1671_RS05080, HPNQ1671_RS00490